Pyrimidine synthesis in Porphyromonadaceae nov ERR2221202
Subsystem of AGORA2 Porphyromonadaceae nov ERR2221202, a genome-scale metabolic model of Porphyromonadaceae nov ERR2221202, version 2.01. It holds 12 reactions and 18 genes.
Reactions are grouped by the subsystem they have in other AGORA2 strains.

1. Carbamoyl-Phosphate Synthase (Glutamine-Hydrolysing), EC 6.3.5.5
   2 ATP + L-glutamine + Water + Bicarbonate → 2 ADP + Carbamoyl phosphate + L-glutamate + 2 proton + hydrogenphosphate  (cytoplasm)
   Genes: (ERR2221202.contigs.RAST.CDS.508 or ERR2221202.contigs.RAST.CDS.601) and ERR2221202.contigs.RAST.CDS.507

2. aspartate carbamoyltransferase, EC 2.1.3.2
   L-aspartate + Carbamoyl phosphate → N-Carbamoyl-L-aspartate + proton + hydrogenphosphate  (cytoplasm)
   Genes: ERR2221202.contigs.RAST.CDS.2049 or ERR2221202.contigs.RAST.CDS.2050

3. Dihydroorotase, EC 3.5.2.3
   (S)-dihydroorotate + Water ⇌ N-Carbamoyl-L-aspartate + proton  (cytoplasm)
   Genes: ERR2221202.contigs.RAST.CDS.1782

4. CTP Synthase (Glutamine), EC 6.3.4.2
   ATP + L-glutamine + Water + UTP → ADP + CTP + L-glutamate + 2 proton + hydrogenphosphate  (cytoplasm)
   Genes: ERR2221202.contigs.RAST.CDS.1129

5. dihydoorotic acid dehydrogenase (quinone8), EC 1.3.5.2
   (S)-dihydroorotate + Ubiquinone-8 → Orotate + Ubiquinol-8  (cytoplasm)
   Genes: ERR2221202.contigs.RAST.CDS.2136 and ERR2221202.contigs.RAST.CDS.2135

6. Orotidine-5-phosphate pyrophosphate phosphoribosyltransferase, EC 2.4.2.10
   Orotate + 5-Phospho-alpha-D-ribose 1-diphosphate → Orotidine 5-phosphate + Diphosphate  (cytoplasm)
   Genes: ERR2221202.contigs.RAST.CDS.958

7. Orotidine-5-Phosphate Decarboxylase, EC 4.1.1.23
   proton + Orotidine 5-phosphate → Carbon dioxide + UMP  (cytoplasm)
   Genes: ERR2221202.contigs.RAST.CDS.1065

8. dihydroorotic acid (menaquinone-8), EC 1.3.5.2
   (S)-dihydroorotate + Menaquinone 8 → Menaquinol 8 + Orotate  (cytoplasm)
   Genes: ERR2221202.contigs.RAST.CDS.2135 and ERR2221202.contigs.RAST.CDS.2136

9. Uridine Kinase (ATP:Uridine), EC 2.7.1.213, 2.7.1.48
   ATP + Uridine → ADP + proton + UMP  (cytoplasm)
   Genes: ERR2221202.contigs.RAST.CDS.2720 or ERR2221202.contigs.RAST.CDS.1027

10. uridine kinase (GTP:Uridine), EC 2.7.1.48
   GTP + Uridine → GDP + proton + UMP  (cytoplasm)
   Genes: ERR2221202.contigs.RAST.CDS.2720 or ERR2221202.contigs.RAST.CDS.1027

11. uridine kinase (ITP:Uridine), EC 2.7.1.48
   ITP(3-) + Uridine → proton + IDP(3-) + UMP  (cytoplasm)
   Genes: ERR2221202.contigs.RAST.CDS.2720 or ERR2221202.contigs.RAST.CDS.1027

12. yUMP synthetase, EC 4.2.1.70
   alpha-D-Ribose 5-phosphate + uracil ⇌ Water + Pseudouridine 5-phosphate  (cytoplasm)
   Genes: (ERR2221202.contigs.RAST.CDS.805 and ERR2221202.contigs.RAST.CDS.717) or (ERR2221202.contigs.RAST.CDS.828 and unknown gene and (ERR2221202.contigs.RAST.CDS.2282 or ERR2221202.contigs.RAST.CDS.1094) and unknown genes

Genes: ERR2221202.contigs.RAST.CDS.2049, ERR2221202.contigs.RAST.CDS.2050, ERR2221202.contigs.RAST.CDS.508, ERR2221202.contigs.RAST.CDS.601, ERR2221202.contigs.RAST.CDS.507, ERR2221202.contigs.RAST.CDS.1129, ERR2221202.contigs.RAST.CDS.2136, ERR2221202.contigs.RAST.CDS.2135, ERR2221202.contigs.RAST.CDS.1782, ERR2221202.contigs.RAST.CDS.1065, ERR2221202.contigs.RAST.CDS.958, ERR2221202.contigs.RAST.CDS.2720, ERR2221202.contigs.RAST.CDS.1027, ERR2221202.contigs.RAST.CDS.805, ERR2221202.contigs.RAST.CDS.717, ERR2221202.contigs.RAST.CDS.828, ERR2221202.contigs.RAST.CDS.2282, ERR2221202.contigs.RAST.CDS.1094